MJR8396C (wtscott31/megasphaera-mjr8396c-gem): UMP biosynthesis III
Organism: an organism or community that the file does not name
8 reactions and 7 genes.

- H2O + 2 ATP + L-Glutamine + H2CO3 => Phosphate + 2 H+ + 2 ADP + L-Glutamate + Carbamoylphosphate in the cytosol. hydrogen-carbonate:L-glutamine amido-ligase (ADP-forming, carbamate-phosphorylating) (EC 6.3.5.5), encoded by KQ958144_1_45 and KQ958144_1_46.
- Carbamoylphosphate + L-Aspartate <=> Phosphate + H+ + N-Carbamoyl-L-aspartate in the cytosol. Carbamoyl-phosphate:L-aspartate carbamoyltransferase (EC 2.1.3.2), encoded by KQ958144_1_43.
- H2O + S-Dihydroorotate <=> H+ + N-Carbamoyl-L-aspartate in the cytosol. (S)-Dihydroorotate amidohydrolase (EC 3.5.2.3), encoded by KQ958144_1_44.
- NAD + S-Dihydroorotate => H+ + NADH + Orotate in the cytosol. (S)-dihydroorotate:NAD+ oxidoreductase (EC 1.3.1.14), encoded by KQ958176_1_38.
- PRPP + Orotate => PPi + H+ + Orotidylic acid in the cytosol. Orotidine-5'-phosphate:diphosphate phospho-alpha-D-ribosyl-transferase (EC 2.4.2.10), encoded by KQ958144_1_38.
- H+ + Orotidylic acid => CO2 + UMP in the cytosol. orotidine-5'-phosphate carboxy-lyase (UMP-forming) (EC 4.1.1.23), encoded by KQ958144_1_37.
- NH3 + 2 ATP + H2CO3 => Phosphate + 2 H+ + 2 ADP + Carbamoylphosphate in the cytosol. rxn07456 (EC 6.3.5.5), encoded by KQ958144_1_45 and KQ958144_1_46.
- PRPP + 5-FU => PPi + 5-Fluorouridine monophosphate in the cytosol. 5-fluorouridine monophosphate:diphosphate phospho-alpha-D-ribosyl-transferase (EC 2.4.2.10), encoded by KQ958144_1_38.